BiGGr 562_45680: Valine, leucine, and isoleucine metabolism
Organism: Escherichia coli (genome 562.45680)
16 reactions and 16 genes.
The model file names no subsystems; reactions are grouped by the subsystem or pathway that their identifiers have in BiGG, VMH, KEGG or MetaCyc, so a group may be only a fragment of its pathway.

1. 3-isopropylmalate dehydrogenase (IPMD), EC 1.1.1.85
   (2R,3S)-3-isopropylmalate(2-) + NAD(1-) => (2S)-2-isopropyl-3-oxosuccinate(2-) + hydron + NADH(2-)  (cytosol)
   Genes: GJBCPOIP_00642 or GJBCPOIP_03423

2. 2-Oxo-4-methyl-3-carboxypentanoate decarboxylation (OMCDC), EC 1.1.1.85
   (2S)-2-isopropyl-3-oxosuccinate(2-) + hydron => 4-methyl-2-oxopentanoate + carbon dioxide  (cytosol)
   Genes: none (spontaneous)

3. leucine transaminase (irreversible) (LEUTAi), EC 2.6.1.42, 2.6.1.6, 2.6.1.67
   4-methyl-2-oxopentanoate + L-glutamate(1-) => 2-oxoglutarate(2-) + L-leucine zwitterion  (cytosol)
   Genes: GJBCPOIP_01357 or GJBCPOIP_01059

4. isoleucine transaminase (ILETA), EC 2.6.1.42
   2-oxoglutarate(2-) + L-isoleucine zwitterion <=> (S)-3-methyl-2-oxovalerate + L-glutamate(1-)  (cytosol)
   Genes: GJBCPOIP_01357

5. valine transaminase (VALTA), EC 2.6.1.42, 2.6.1.6
   2-oxoglutarate(2-) + L-valine zwitterion <=> 3-methyl-2-oxobutanoate + L-glutamate(1-)  (cytosol)
   Genes: GJBCPOIP_01357

6. 2-isopropylmalate synthase (IPPS), EC 2.3.3.13
   3-methyl-2-oxobutanoate + acetyl-CoA(4-) + water => (2S)-2-isopropylmalate(2-) + coenzyme A(4-) + hydron  (cytosol)
   Genes: GJBCPOIP_00641

7. 2-isopropylmalate hydratase (IPPMIb), EC 4.2.1.33
   2-isopropylmaleate(2-) + water <=> (2S)-2-isopropylmalate(2-)  (cytosol)
   Genes: GJBCPOIP_00644 and GJBCPOIP_00643

8. 2-aceto-2-hydroxybutanoate synthase (ACHBS), EC 2.2.1.6
   2-oxobutanoate + hydron + pyruvate => (S)-2-acetyl-2-hydroxybutanoate + carbon dioxide  (cytosol)
   Genes: (GJBCPOIP_01458 and GJBCPOIP_01457) or (GJBCPOIP_00639 and GJBCPOIP_00638)

9. ketol-acid reductoisomerase (2-Acetolactate) (KARA2), EC 1.1.1.86
   (S)-2-acetyl-2-hydroxybutanoate + hydron + NADPH(4-) <=> (2R,3R)-2,3-dihydroxy-3-methylpentanoate + NADP(3-)  (cytosol)
   Genes: GJBCPOIP_01353

10. Dihydroxy-acid dehydratase (2,3-dihydroxy-3-methylpentanoate) (DHAD2), EC 4.2.1.9
   (2R,3R)-2,3-dihydroxy-3-methylpentanoate => (S)-3-methyl-2-oxovalerate + water  (cytosol)
   Genes: GJBCPOIP_01356

11. ketol-acid reductoisomerase (2,3-dihydroxy-3-methylbutanoate) (KARA1), EC 1.1.1.383, 1.1.1.86
   (R)-2,3-dihydroxy-3-methylbutanoate + NADP(3-) <=> (2S)-2-hydroxy-2-methyl-3-oxobutanoate + hydron + NADPH(4-)  (cytosol)
   Genes: GJBCPOIP_01353

12. acetolactate synthase (ACLS), EC 2.2.1.6
   hydron + 2 pyruvate => (2S)-2-hydroxy-2-methyl-3-oxobutanoate + carbon dioxide  (cytosol)
   Genes: (GJBCPOIP_00639 and GJBCPOIP_00638) or (GJBCPOIP_01458 and GJBCPOIP_01457)

13. Valine-pyruvate aminotransferase (VPAMTr), EC 2.6.1.66
   3-methyl-2-oxobutanoate + L-alanine <=> pyruvate + L-valine zwitterion  (cytosol)
   Genes: GJBCPOIP_01565

14. dihydroxy-acid dehydratase (2,3-dihydroxy-3-methylbutanoate) (DHAD1), EC 4.2.1.9
   (R)-2,3-dihydroxy-3-methylbutanoate => 3-methyl-2-oxobutanoate + water  (cytosol)
   Genes: GJBCPOIP_01356

15. 3-isopropylmalate dehydratase (IPPMIa), EC 4.2.1.33
   (2R,3S)-3-isopropylmalate(2-) <=> 2-isopropylmaleate(2-) + water  (cytosol)
   Genes: GJBCPOIP_00644 and GJBCPOIP_00643

16. L-threonine deaminase (THRD_L), EC 4.3.1.19
   L-threonine zwitterion => 2-oxobutanoate + ammonium  (cytosol)
   Genes: GJBCPOIP_01355 or GJBCPOIP_02005